Nucleotide interconversion in Enterococcus faecalis T16
Subsystem of AGORA2 Enterococcus faecalis T16, a genome-scale metabolic model of Enterococcus faecalis T16, version 2.01. It holds 70 reactions and 35 genes.

reaction | equation | compartment | EC | gene rule | PMID
23PDE2: 2,3-Cyclic UMP 3-nucleotidohydrolase | 2,3-cyclic UMP(1-) + H2O → 3-UMP(2-) + H+ | cytosol | 3.1.4.16 | UMG_RS03865 or UMG_RS15930 | -
23PDE4: 2,3-Cyclic CMP 3-nucleotidohydrolase | 2,3-Cyclic CMP + H2O → 3-cmp + H+ | cytosol | 3.1.4.16 | UMG_RS03865 or UMG_RS15930 | -
23PDE7: 2,3-Cyclic AMP 3-nucleotidohydrolase | 2,3-Cyclic AMP + H2O → 3-AMP(2-) + H+ | cytosol | 3.1.4.16 | UMG_RS15930 or UMG_RS03865 | -
23PDE9: 2,3-Cyclic GMP 3-nucleotidohydrolase | 2,3-Cyclic GMP + H2O → 3-GMP + H+ | cytosol | 3.1.4.16 | UMG_RS15930 or UMG_RS03865 | -
ADK1: Adenylate Kinase | AMP + ATP ⇌ 2 ADP | cytosol | 2.7.4.3 | 1158662.3.228_17.peg | -
ADK2: adenylate kinase (Inorganic triphosphate) | AMP + triphosphate(5-) ⇌ ADP + Diphosphate | cytosol | 2.7.4.3 | UMG_RS04490 | -
ADK3: Adentylate Kinase (GTP) | AMP + GTP ⇌ ADP + GDP | cytosol | 2.7.4.10, 2.7.4.4 | 1158662.3.228_17.peg | -
ADNCYC: Adenylate Cyclase | ATP → 3,5-cyclic AMP(1-) + Diphosphate | cytosol | 4.6.1.1 | UMG_RS14895 or UMG_RS14895 | -
ADPRDP: ADPribose Diphosphatase | ADPribose + H2O → AMP + 2 H+ + alpha-D-Ribose 5-phosphate | cytosol | 3.6.1.13 | UMG_RS15235 | -
BPNT: 3, 5-Bisphosphate Nucleotidase | H2O + adenosine 3,5-bismonophosphate(4-) → AMP + phosphate | cytosol | 3.1.3.7, 3.1.3.97 | - | -
CYTDK1: ATPcytidine 5-Phosphotransferase | ATP + Cytidine → ADP + CMP + H+ | cytosol | 2.7.1.213, 2.7.1.48 | UMG_RS07305 | -
CYTDK2: cytidine kinase (GTP) | Cytidine + GTP → CMP + GDP + H+ | cytosol | 2.7.1.213, 2.7.1.48 | UMG_RS07305 | -
CYTK1: Cytidylate Kinase (CMP) | ATP + CMP ⇌ ADP + CDP | cytosol | 2.7.4.14, 2.7.4.25 | UMG_RS10600 | -
ADK5: adenylate kinase (CTP) | AMP + CTP ⇌ ADP + CDP | cytosol | - | 1158662.3.228_17.peg | -
NDPK3: Nucleoside-Diphosphate Kinase (ATP:CDP) | ATP + CDP ⇌ ADP + CTP | cytosol | 2.7.4.6 | UMG_RS08335 | -
RNTR3: ribonucleoside-triphosphate reductase (CTP) | CTP + Reduced thioredoxin → dCTP + H2O + Oxidized thioredoxin | cytosol | 1.17.4.2 | UMG_RS15485 | -
ADK8: adenylate kinase (dCTP) | AMP + dCTP ⇌ ADP + dCDP | cytosol | - | 1158662.3.228_17.peg | -
CYTK2: Cytidylate Kinase (dCMP) | ATP + dCMP ⇌ ADP + dCDP | cytosol | 2.7.4.13, 2.7.4.14, 2.7.4.25 | UMG_RS10600 | -
NDPK7: Nucleoside-Diphosphate Kinase (ATP:dCDP) | ATP + dCDP ⇌ ADP + dCTP | cytosol | 2.7.4.6 | UMG_RS08335 | -
RNDR3: Ribonucleoside-Diphosphate Reductase (CDP) | CDP + Reduced thioredoxin → dCDP + H2O + Oxidized thioredoxin | cytosol | 1.17.4.1 | UMG_RS05530 and (UMG_RS05535 or UMG_RS10295) and UMG_RS05525 | -
DURIK1: Deoxyuridine Kinase (ATP:Deoxyuridine) | ATP + Deoxyuridine → ADP + dUMP + H+ | cytosol | 2.7.1.145, 2.7.1.21 | UMG_RS14360 | -
TMDS: Thymidylate Synthase | dUMP + 5,10-Methylenetetrahydrofolate → 7,8-Dihydrofolate + dTMP | cytosol | 2.1.1.45 | 1158662.3.1457_20.peg | -
DTMPK: DTMP Kinase | ATP + dTMP → ADP + dTDP | cytosol | 2.7.4.12, 2.7.4.13, 2.7.4.9 | UMG_RS15535 | -
ADK10: adenylate kinase (dTTP) | AMP + dTTP ⇌ ADP + dTDP | cytosol | - | 1158662.3.228_17.peg | -
NDPK4: Nucleoside-Diphosphate Kinase (ATP:dTDP) | ATP + dTDP ⇌ ADP + dTTP | cytosol | 2.7.4.6 | UMG_RS08335 | -
DURIPP: Deoxyuridine Phosphorylase | Deoxyuridine + phosphate ⇌ 2-Deoxy-D-ribose 1-phosphate + uracil | cytosol | 2.4.2.1, 2.4.2.2, 2.4.2.3, 2.4.2.4 | (UMG_RS04305 or UMG_RS04300) or UMG_RS04225 | -
INSH: Inosine hydrolase | H2O + Inosine → Hypoxanthine + D-ribose | cytosol | 3.2.2.8 | UMG_RS12135 | -
HXAND: hypoxanthine dehydrogenase | H2O + Hypoxanthine + NAD+ → H+ + NADH + Xanthine | cytosol | 1.17.1.4 | UMG_RS14430 or UMG_RS14430 | -
PUNP7: Purine-Nucleoside Phosphorylase (Xanthosine) | phosphate + xanthosine ⇌ alpha-D-Ribose 1-phosphate + Xanthine | cytosol | 2.4.2.-, 2.4.2.1 | UMG_RS04305 or UMG_RS04300 | -
PUNP1: Purine-Nucleoside Phosphorylase (Adenosine) | Adenosine + phosphate ⇌ Adenine + alpha-D-Ribose 1-phosphate | cytosol | 2.4.2.1 | UMG_RS04305 or UMG_RS04300 | -
ADD: adenine deaminase | Adenine + H2O + H+ → Hypoxanthine + Ammonium | cytosol | 3.5.4.2 | UMG_RS09285 | -
NDPK1: Nucleoside-Diphosphate Kinase (ATP:GDP) | ATP + GDP ⇌ ADP + GTP | cytosol | 2.7.4.6 | UMG_RS08335 | -
NDPK2: Nucleoside-Diphosphate Kinase (ATP:UDP) | ATP + UDP ⇌ ADP + UTP | cytosol | 2.7.4.6 | 1158662.3.990_16.peg | -
CTPS1: CTP Synthase (NH3) | ATP + Ammonium + UTP → ADP + CTP + 2 H+ + phosphate | cytosol | 6.3.4.2 | UMG_RS08940 | -
CYTDK4: UTPcytidine 5-phosphotransferase | Cytidine + UTP → CMP + H+ + UDP | cytosol | 2.7.1.48 | UMG_RS07305 | -
RNTR4: ribonucleoside-triphosphate reductase (UTP) | Reduced thioredoxin + UTP → dUTP + H2O + Oxidized thioredoxin | cytosol | 1.17.4.2 | UMG_RS15485 | -
ADK11: adenylate kinase (dUTP) | AMP + dUTP ⇌ ADP + dUDP | cytosol | - | 1158662.3.228_17.peg | -
NDPK6: Nucleoside-Diphosphate Kinase (ATP:dUDP) | ATP + dUDP ⇌ ADP + dUTP | cytosol | 2.7.4.6 | UMG_RS08335 | -
UTPATPT: Uridine triphosphate:AMP phosphotransferase | AMP + UTP ⇌ ADP + UDP | cytosol | 2.7.4.10 | 1158662.3.228_17.peg | -
NTD7: 5-Nucleotidase (AMP) | AMP + H2O → Adenosine + phosphate | cytosol | 3.1.3.5 | UMG_RS03865 | -
RNDR1: Ribonucleoside-Diphosphate Reductase (ADP) | ADP + Reduced thioredoxin → dADP + H2O + Oxidized thioredoxin | cytosol | 1.17.4.1 | UMG_RS05525 and UMG_RS05530 and (UMG_RS05535 or UMG_RS10295) | -
ADK7: adenylate kinase (dATP) | AMP + dATP ⇌ ADP + dADP | cytosol | - | 1158662.3.228_17.peg | -
GK2: guanylate kinase (GMPdATP) | dATP + GMP ⇌ dADP + GDP | cytosol | 2.7.4.8 | UMG_RS16800 or UMG_RS14550 | -
NDPK8: Nucleoside-Diphosphate Kinase (ATP:dADP) | ATP + dADP ⇌ ADP + dATP | cytosol | 2.7.4.6 | UMG_RS08335 | -
r0345: ATP:AMP Phosphotransferase Ec:2.7.4.11 | ATP + dAMP(2-) ⇌ ADP + dADP | cytosol | 2.7.4.11 | UMG_RS04490 | -
RNDR2: Ribonucleoside-Diphosphate Reductase (GDP) | GDP + Reduced thioredoxin → dGDP + H2O + Oxidized thioredoxin | cytosol | 1.17.4.1 | UMG_RS05525 and (UMG_RS10295 or UMG_RS05535) and UMG_RS05530 | -
ADK9: adenylate kinase (dGTP) | AMP + dGTP ⇌ ADP + dGDP | cytosol | - | 1158662.3.228_17.peg | -
DGK1: Deoxyguanylate Kinase (dGMP:ATP) | ATP + dGMP ⇌ ADP + dGDP | cytosol | 2.7.4.12, 2.7.4.13, 2.7.4.8 | UMG_RS14550 or UMG_RS16800 | -
NDPK5: Nucleoside-Diphosphate Kinase (ATP:dGDP) | ATP + dGDP ⇌ ADP + dGTP | cytosol | 2.7.4.6 | UMG_RS08335 | -
RNDR4: Ribonucleoside-Diphosphate Reductase (UDP) | Reduced thioredoxin + UDP → dUDP + H2O + Oxidized thioredoxin | cytosol | 1.17.4.1 | UMG_RS05525 and (UMG_RS10295 or UMG_RS05535) and UMG_RS05530 | -
RNTR1: ribonucleoside-triphosphate reductase (ATP) | ATP + Reduced thioredoxin → dATP + H2O + Oxidized thioredoxin | cytosol | 1.17.4.2 | UMG_RS15485 | -
RNTR2: ribonucleoside-triphosphate reductase (GTP) | GTP + Reduced thioredoxin → dGTP + H2O + Oxidized thioredoxin | cytosol | 1.17.4.2 | UMG_RS15485 | -
TMDK1: Thymidine Kinase (ATP:Thymidine) | ATP + Thymidine → ADP + dTMP + H+ | cytosol | 2.7.1.145, 2.7.1.21 | UMG_RS14360 | -
URIDK1: uridylate kinase (UMP) | ATP + UMP → ADP + UDP | cytosol | 2.7.4.22 | 1158662.3.2066_15.peg | -
ADSS: Adenylosuccinate Synthase | L-aspartate + GTP + IMP → N6-(1,2-Dicarboxyethyl)-AMP + GDP + 2 H+ + phosphate | cytosol | 6.3.4.4 | 1158662.3.56.peg | -
CYTDK3: ITPcytidine 5-phosphotransferase | Cytidine + ITP(3-) → CMP + H+ + IDP(3-) | cytosol | 2.7.4.14 | UMG_RS10600 | -
NDPK9: Nucleoside-Diphosphate Kinase (ATP:IDP) | ATP + IDP(3-) ⇌ ADP + ITP(3-) | cytosol | 2.7.4.6 | UMG_RS08335 | -
DADA: Deoxyadenosine Deaminase | 2-deoxyadenosine + H2O + H+ → Deoxyinosine + Ammonium | cytosol | 3.5.4.4 | UMG_RS04215 | -
DADNK: Deoxyadenosine Kinase | ATP + 2-deoxyadenosine → ADP + dAMP(2-) + H+ | cytosol | 2.7.1.145, 2.7.1.74, 2.7.1.76 | UMG_RS06905 and UMG_RS06905 | -
NTD6: 5-Nucleotidase (dAMP) | dAMP(2-) + H2O → 2-deoxyadenosine + phosphate | cytosol | 3.1.3.5, 3.1.3.89 | UMG_RS03865 | -
GK1: Guanylate Kinase (GMP:ATP) | ATP + GMP ⇌ ADP + GDP | cytosol | 2.7.4.8 | UMG_RS16800 or UMG_RS14550 | -
GMPR: GMP Reductase | GMP + 2 H+ + NADPH → IMP + NADP+ + Ammonium | cytosol | 1.7.1.7 | 1158662.3.2095.peg | -
IMPD: IMP Dehydrogenase | H2O + IMP + NAD+ → H+ + NADH + Xanthosine 5-phosphate | cytosol | 1.1.1.205 | 1158662.3.168_19.peg or 1158662.3.1749_19.peg | -
GMPS2: GMP Synthase | ATP + L-glutamine + H2O + Xanthosine 5-phosphate → AMP + L-glutamate + GMP + 2 H+ + Diphosphate | cytosol | 6.3.5.2 | 1158662.3.4_17.peg | -
NTD9: 5-Nucleotidase (GMP) | GMP + H2O → Guanosine + phosphate | cytosol | 3.1.3.5 | UMG_RS03865 | -
GNNUC: Guanosine ribohydrolase | Guanosine + H2O → Guanine + D-ribose | cytosol | 3.2.2.1 | UMG_RS12135 | -
NTD10: 5-Nucleotidase (XMP) | H2O + Xanthosine 5-phosphate → phosphate + xanthosine | cytosol | 3.1.3.5 | UMG_RS03865 | -
XTSNH: Xanthosine hydrolase | H2O + xanthosine → D-ribose + Xanthine | cytosol | 3.2.2.8 | UMG_RS12135 | -
NTD8: 5-Nucleotidase (dGMP) | dGMP + H2O → Deoxyguanosine + phosphate | cytosol | 3.1.3.5, 3.1.3.89 | UMG_RS03865 | -
r0456: ATP:Deoxyguanosine 5-Phosphotransferase | ATP + Deoxyguanosine → ADP + dGMP + H+ | cytosol | 2.7.1.113 | UMG_RS06905 and UMG_RS06905 | -

Genes: UMG_RS03865, UMG_RS15930, UMG_RS09285, 1158662.3.228_17.peg, UMG_RS04490, UMG_RS14895, UMG_RS15235, 1158662.3.56.peg, UMG_RS08940, UMG_RS07305, UMG_RS10600, UMG_RS04215, UMG_RS06905, UMG_RS14550, UMG_RS16800, UMG_RS15535, UMG_RS14360, UMG_RS04305, UMG_RS04300, UMG_RS04225, 1158662.3.2095.peg, 1158662.3.4_17.peg, UMG_RS12135, UMG_RS14430, 1158662.3.168_19.peg, 1158662.3.1749_19.peg, UMG_RS08335, 1158662.3.990_16.peg, UMG_RS05525, UMG_RS05530, UMG_RS05535, UMG_RS10295, UMG_RS15485, 1158662.3.1457_20.peg, 1158662.3.2066_15.peg